modelSCE_EST (edkerk/pcSecYeastSpecies): Reactions with no subsystem (part 118 of 132)
Organism: Saccharomyces cerevisiae S288C
21264 reactions and 874 genes.

19957. r_YBR283C_peptide_translation
   1966 H2O + 983 ATP + 983 GTP + 36 Ala-tRNA(Ala) + 13 Arg-tRNA(Arg) + 20 Asn-tRNA(Asn) + 15 Asp-tRNA(Asp) + 4 Cys-tRNA(Cys) + 22 Gln-tRNA(Gln) + 18 Glu-tRNA(Glu) + 42 Gly-tRNA(Gly) + 4 His-tRNA(His) + 56 Ile-tRNA(Ile) + 60 Leu-tRNA(Leu) + 22 Lys-tRNA(Lys) + 6 Met-tRNA(Met) + 35 Phe-tRNA(Phe) + 22 Pro-tRNA(Pro) + 27 Ser-tRNA(Ser) + 31 Thr-tRNA(Thr) + 2 Trp-tRNA(Trp) + 14 Tyr-tRNA(Tyr) + 42 Val-tRNA(Val) -> 1966 H+ + 1966 phosphate + 983 ADP + 983 GDP + 36 tRNA(Ala) + 13 tRNA(Arg) + 20 tRNA(Asn) + 15 tRNA(Asp) + 4 tRNA(Cys) + 22 tRNA(Gln) + 18 tRNA(Glu) + 42 tRNA(Gly) + 4 tRNA(His) + 56 tRNA(Ile) + 60 tRNA(Leu) + 22 tRNA(Lys) + 6 tRNA(Met) + 35 tRNA(Phe) + 22 tRNA(Pro) + 27 tRNA(Ser) + 31 tRNA(Thr) + 2 tRNA(Trp) + 14 tRNA(Tyr) + 42 tRNA(Val) + YBR283C_peptide  (cytoplasm)

19958. r_YBR288C_peptide_translation
   1938 H2O + 969 ATP + 969 GTP + 15 Ala-tRNA(Ala) + 17 Arg-tRNA(Arg) + 33 Asn-tRNA(Asn) + 30 Asp-tRNA(Asp) + 7 Cys-tRNA(Cys) + 25 Gln-tRNA(Gln) + 27 Glu-tRNA(Glu) + 27 Gly-tRNA(Gly) + 10 His-tRNA(His) + 36 Ile-tRNA(Ile) + 50 Leu-tRNA(Leu) + 35 Lys-tRNA(Lys) + 8 Met-tRNA(Met) + 22 Phe-tRNA(Phe) + 15 Pro-tRNA(Pro) + 45 Ser-tRNA(Ser) + 25 Thr-tRNA(Thr) + 4 Trp-tRNA(Trp) + 20 Tyr-tRNA(Tyr) + 33 Val-tRNA(Val) -> 1938 H+ + 1938 phosphate + 969 ADP + 969 GDP + 15 tRNA(Ala) + 17 tRNA(Arg) + 33 tRNA(Asn) + 30 tRNA(Asp) + 7 tRNA(Cys) + 25 tRNA(Gln) + 27 tRNA(Glu) + 27 tRNA(Gly) + 10 tRNA(His) + 36 tRNA(Ile) + 50 tRNA(Leu) + 35 tRNA(Lys) + 8 tRNA(Met) + 22 tRNA(Phe) + 15 tRNA(Pro) + 45 tRNA(Ser) + 25 tRNA(Thr) + 4 tRNA(Trp) + 20 tRNA(Tyr) + 33 tRNA(Val) + YBR288C_peptide  (cytoplasm)

19959. r_YCL001W_peptide_translation
   758 H2O + 379 ATP + 379 GTP + 6 Ala-tRNA(Ala) + 9 Arg-tRNA(Arg) + 8 Asn-tRNA(Asn) + 8 Asp-tRNA(Asp) + 2 Cys-tRNA(Cys) + 6 Gln-tRNA(Gln) + 10 Glu-tRNA(Glu) + 9 Gly-tRNA(Gly) + 4 His-tRNA(His) + 14 Ile-tRNA(Ile) + 27 Leu-tRNA(Leu) + 11 Lys-tRNA(Lys) + 11 Met-tRNA(Met) + 15 Phe-tRNA(Phe) + 8 Pro-tRNA(Pro) + 13 Ser-tRNA(Ser) + 8 Thr-tRNA(Thr) + 4 Trp-tRNA(Trp) + 10 Tyr-tRNA(Tyr) + 6 Val-tRNA(Val) -> 758 H+ + 758 phosphate + 379 ADP + 379 GDP + 6 tRNA(Ala) + 9 tRNA(Arg) + 8 tRNA(Asn) + 8 tRNA(Asp) + 2 tRNA(Cys) + 6 tRNA(Gln) + 10 tRNA(Glu) + 9 tRNA(Gly) + 4 tRNA(His) + 14 tRNA(Ile) + 27 tRNA(Leu) + 11 tRNA(Lys) + 11 tRNA(Met) + 15 tRNA(Phe) + 8 tRNA(Pro) + 13 tRNA(Ser) + 8 tRNA(Thr) + 4 tRNA(Trp) + 10 tRNA(Tyr) + 6 tRNA(Val) + YCL001W_peptide  (cytoplasm)

19960. r_YCR017C_peptide_translation
   3818 H2O + 1909 ATP + 1909 GTP + 63 Ala-tRNA(Ala) + 31 Arg-tRNA(Arg) + 34 Asn-tRNA(Asn) + 41 Asp-tRNA(Asp) + 9 Cys-tRNA(Cys) + 25 Gln-tRNA(Gln) + 41 Glu-tRNA(Glu) + 66 Gly-tRNA(Gly) + 25 His-tRNA(His) + 73 Ile-tRNA(Ile) + 107 Leu-tRNA(Leu) + 34 Lys-tRNA(Lys) + 25 Met-tRNA(Met) + 65 Phe-tRNA(Phe) + 41 Pro-tRNA(Pro) + 70 Ser-tRNA(Ser) + 63 Thr-tRNA(Thr) + 23 Trp-tRNA(Trp) + 54 Tyr-tRNA(Tyr) + 64 Val-tRNA(Val) -> 3818 H+ + 3818 phosphate + 1909 ADP + 1909 GDP + 63 tRNA(Ala) + 31 tRNA(Arg) + 34 tRNA(Asn) + 41 tRNA(Asp) + 9 tRNA(Cys) + 25 tRNA(Gln) + 41 tRNA(Glu) + 66 tRNA(Gly) + 25 tRNA(His) + 73 tRNA(Ile) + 107 tRNA(Leu) + 34 tRNA(Lys) + 25 tRNA(Met) + 65 tRNA(Phe) + 41 tRNA(Pro) + 70 tRNA(Ser) + 63 tRNA(Thr) + 23 tRNA(Trp) + 54 tRNA(Tyr) + 64 tRNA(Val) + YCR017C_peptide  (cytoplasm)

19961. r_YCR044C_peptide_translation
   1434 H2O + 717 ATP + 717 GTP + 20 Ala-tRNA(Ala) + 18 Arg-tRNA(Arg) + 12 Asn-tRNA(Asn) + 18 Asp-tRNA(Asp) + 12 Cys-tRNA(Cys) + 13 Gln-tRNA(Gln) + 16 Glu-tRNA(Glu) + 12 Gly-tRNA(Gly) + 11 His-tRNA(His) + 31 Ile-tRNA(Ile) + 37 Leu-tRNA(Leu) + 13 Lys-tRNA(Lys) + 11 Met-tRNA(Met) + 33 Phe-tRNA(Phe) + 10 Pro-tRNA(Pro) + 20 Ser-tRNA(Ser) + 20 Thr-tRNA(Thr) + 11 Trp-tRNA(Trp) + 22 Tyr-tRNA(Tyr) + 18 Val-tRNA(Val) -> 1434 H+ + 1434 phosphate + 717 ADP + 717 GDP + 20 tRNA(Ala) + 18 tRNA(Arg) + 12 tRNA(Asn) + 18 tRNA(Asp) + 12 tRNA(Cys) + 13 tRNA(Gln) + 16 tRNA(Glu) + 12 tRNA(Gly) + 11 tRNA(His) + 31 tRNA(Ile) + 37 tRNA(Leu) + 13 tRNA(Lys) + 11 tRNA(Met) + 33 tRNA(Phe) + 10 tRNA(Pro) + 20 tRNA(Ser) + 20 tRNA(Thr) + 11 tRNA(Trp) + 22 tRNA(Tyr) + 18 tRNA(Val) + YCR044C_peptide  (cytoplasm)

19962. r_YCR067C_peptide_translation
   4266 H2O + 2133 ATP + 2133 GTP + 68 Ala-tRNA(Ala) + 25 Arg-tRNA(Arg) + 65 Asn-tRNA(Asn) + 56 Asp-tRNA(Asp) + 2 Cys-tRNA(Cys) + 21 Gln-tRNA(Gln) + 71 Glu-tRNA(Glu) + 36 Gly-tRNA(Gly) + 17 His-tRNA(His) + 76 Ile-tRNA(Ile) + 77 Leu-tRNA(Leu) + 45 Lys-tRNA(Lys) + 17 Met-tRNA(Met) + 44 Phe-tRNA(Phe) + 49 Pro-tRNA(Pro) + 195 Ser-tRNA(Ser) + 102 Thr-tRNA(Thr) + 2 Trp-tRNA(Trp) + 19 Tyr-tRNA(Tyr) + 79 Val-tRNA(Val) -> 4266 H+ + 4266 phosphate + 2133 ADP + 2133 GDP + 68 tRNA(Ala) + 25 tRNA(Arg) + 65 tRNA(Asn) + 56 tRNA(Asp) + 2 tRNA(Cys) + 21 tRNA(Gln) + 71 tRNA(Glu) + 36 tRNA(Gly) + 17 tRNA(His) + 76 tRNA(Ile) + 77 tRNA(Leu) + 45 tRNA(Lys) + 17 tRNA(Met) + 44 tRNA(Phe) + 49 tRNA(Pro) + 195 tRNA(Ser) + 102 tRNA(Thr) + 2 tRNA(Trp) + 19 tRNA(Tyr) + 79 tRNA(Val) + YCR067C_peptide  (cytoplasm)

19963. r_YDL058W_peptide_translation
   7166 H2O + 3583 ATP + 3583 GTP + 85 Ala-tRNA(Ala) + 60 Arg-tRNA(Arg) + 114 Asn-tRNA(Asn) + 112 Asp-tRNA(Asp) + 9 Cys-tRNA(Cys) + 89 Gln-tRNA(Gln) + 256 Glu-tRNA(Glu) + 36 Gly-tRNA(Gly) + 22 His-tRNA(His) + 116 Ile-tRNA(Ile) + 216 Leu-tRNA(Leu) + 204 Lys-tRNA(Lys) + 27 Met-tRNA(Met) + 50 Phe-tRNA(Phe) + 28 Pro-tRNA(Pro) + 158 Ser-tRNA(Ser) + 100 Thr-tRNA(Thr) + 7 Trp-tRNA(Trp) + 34 Tyr-tRNA(Tyr) + 68 Val-tRNA(Val) -> 7166 H+ + 7166 phosphate + 3583 ADP + 3583 GDP + 85 tRNA(Ala) + 60 tRNA(Arg) + 114 tRNA(Asn) + 112 tRNA(Asp) + 9 tRNA(Cys) + 89 tRNA(Gln) + 256 tRNA(Glu) + 36 tRNA(Gly) + 22 tRNA(His) + 116 tRNA(Ile) + 216 tRNA(Leu) + 204 tRNA(Lys) + 27 tRNA(Met) + 50 tRNA(Phe) + 28 tRNA(Pro) + 158 tRNA(Ser) + 100 tRNA(Thr) + 7 tRNA(Trp) + 34 tRNA(Tyr) + 68 tRNA(Val) + YDL058W_peptide  (cytoplasm)

19964. r_YDL092W_peptide_translation
   590 H2O + 295 ATP + 295 GTP + 7 Ala-tRNA(Ala) + 5 Arg-tRNA(Arg) + 8 Asn-tRNA(Asn) + 7 Asp-tRNA(Asp) + 2 Cys-tRNA(Cys) + 4 Gln-tRNA(Gln) + 9 Glu-tRNA(Glu) + 8 Gly-tRNA(Gly) + 4 His-tRNA(His) + 6 Ile-tRNA(Ile) + 9 Leu-tRNA(Leu) + 23 Lys-tRNA(Lys) + 4 Met-tRNA(Met) + 6 Phe-tRNA(Phe) + 5 Pro-tRNA(Pro) + 17 Ser-tRNA(Ser) + 9 Thr-tRNA(Thr) + Trp-tRNA(Trp) + 4 Tyr-tRNA(Tyr) + 9 Val-tRNA(Val) -> 590 H+ + 590 phosphate + 295 ADP + 295 GDP + 7 tRNA(Ala) + 5 tRNA(Arg) + 8 tRNA(Asn) + 7 tRNA(Asp) + 2 tRNA(Cys) + 4 tRNA(Gln) + 9 tRNA(Glu) + 8 tRNA(Gly) + 4 tRNA(His) + 6 tRNA(Ile) + 9 tRNA(Leu) + 23 tRNA(Lys) + 4 tRNA(Met) + 6 tRNA(Phe) + 5 tRNA(Pro) + 17 tRNA(Ser) + 9 tRNA(Thr) + tRNA(Trp) + 4 tRNA(Tyr) + 9 tRNA(Val) + YDL092W_peptide  (cytoplasm)

19965. r_YDL099W_peptide_translation
   1370 H2O + 685 ATP + 685 GTP + 20 Ala-tRNA(Ala) + 9 Arg-tRNA(Arg) + 33 Asn-tRNA(Asn) + 25 Asp-tRNA(Asp) + 22 Gln-tRNA(Gln) + 51 Glu-tRNA(Glu) + 15 Gly-tRNA(Gly) + His-tRNA(His) + 14 Ile-tRNA(Ile) + 19 Leu-tRNA(Leu) + 37 Lys-tRNA(Lys) + 8 Met-tRNA(Met) + 6 Phe-tRNA(Phe) + 8 Pro-tRNA(Pro) + 25 Ser-tRNA(Ser) + 30 Thr-tRNA(Thr) + 3 Trp-tRNA(Trp) + 16 Val-tRNA(Val) -> 1370 H+ + 1370 phosphate + 685 ADP + 685 GDP + 20 tRNA(Ala) + 9 tRNA(Arg) + 33 tRNA(Asn) + 25 tRNA(Asp) + 22 tRNA(Gln) + 51 tRNA(Glu) + 15 tRNA(Gly) + tRNA(His) + 14 tRNA(Ile) + 19 tRNA(Leu) + 37 tRNA(Lys) + 8 tRNA(Met) + 6 tRNA(Phe) + 8 tRNA(Pro) + 25 tRNA(Ser) + 30 tRNA(Thr) + 3 tRNA(Trp) + 16 tRNA(Val) + YDL099W_peptide  (cytoplasm)

19966. r_YDL126C_peptide_translation
   3346 H2O + 1673 ATP + 1673 GTP + 81 Ala-tRNA(Ala) + 51 Arg-tRNA(Arg) + 42 Asn-tRNA(Asn) + 69 Asp-tRNA(Asp) + 4 Cys-tRNA(Cys) + 20 Gln-tRNA(Gln) + 73 Glu-tRNA(Glu) + 59 Gly-tRNA(Gly) + 11 His-tRNA(His) + 51 Ile-tRNA(Ile) + 69 Leu-tRNA(Leu) + 49 Lys-tRNA(Lys) + 24 Met-tRNA(Met) + 28 Phe-tRNA(Phe) + 41 Pro-tRNA(Pro) + 40 Ser-tRNA(Ser) + 39 Thr-tRNA(Thr) + 3 Trp-tRNA(Trp) + 18 Tyr-tRNA(Tyr) + 64 Val-tRNA(Val) -> 3346 H+ + 3346 phosphate + 1673 ADP + 1673 GDP + 81 tRNA(Ala) + 51 tRNA(Arg) + 42 tRNA(Asn) + 69 tRNA(Asp) + 4 tRNA(Cys) + 20 tRNA(Gln) + 73 tRNA(Glu) + 59 tRNA(Gly) + 11 tRNA(His) + 51 tRNA(Ile) + 69 tRNA(Leu) + 49 tRNA(Lys) + 24 tRNA(Met) + 28 tRNA(Phe) + 41 tRNA(Pro) + 40 tRNA(Ser) + 39 tRNA(Thr) + 3 tRNA(Trp) + 18 tRNA(Tyr) + 64 tRNA(Val) + YDL126C_peptide  (cytoplasm)

19967. r_YDL145C_peptide_translation
   4810 H2O + 2405 ATP + 2405 GTP + 91 Ala-tRNA(Ala) + 55 Arg-tRNA(Arg) + 55 Asn-tRNA(Asn) + 75 Asp-tRNA(Asp) + 11 Cys-tRNA(Cys) + 52 Gln-tRNA(Gln) + 86 Glu-tRNA(Glu) + 62 Gly-tRNA(Gly) + 30 His-tRNA(His) + 82 Ile-tRNA(Ile) + 112 Leu-tRNA(Leu) + 79 Lys-tRNA(Lys) + 20 Met-tRNA(Met) + 52 Phe-tRNA(Phe) + 51 Pro-tRNA(Pro) + 81 Ser-tRNA(Ser) + 67 Thr-tRNA(Thr) + 19 Trp-tRNA(Trp) + 38 Tyr-tRNA(Tyr) + 84 Val-tRNA(Val) -> 4810 H+ + 4810 phosphate + 2405 ADP + 2405 GDP + 91 tRNA(Ala) + 55 tRNA(Arg) + 55 tRNA(Asn) + 75 tRNA(Asp) + 11 tRNA(Cys) + 52 tRNA(Gln) + 86 tRNA(Glu) + 62 tRNA(Gly) + 30 tRNA(His) + 82 tRNA(Ile) + 112 tRNA(Leu) + 79 tRNA(Lys) + 20 tRNA(Met) + 52 tRNA(Phe) + 51 tRNA(Pro) + 81 tRNA(Ser) + 67 tRNA(Thr) + 19 tRNA(Trp) + 38 tRNA(Tyr) + 84 tRNA(Val) + YDL145C_peptide  (cytoplasm)

19968. r_YDL192W_peptide_translation
   730 H2O + 365 ATP + 365 GTP + 11 Ala-tRNA(Ala) + 12 Arg-tRNA(Arg) + 12 Asn-tRNA(Asn) + 7 Asp-tRNA(Asp) + Cys-tRNA(Cys) + 5 Gln-tRNA(Gln) + 14 Glu-tRNA(Glu) + 15 Gly-tRNA(Gly) + 2 His-tRNA(His) + 11 Ile-tRNA(Ile) + 19 Leu-tRNA(Leu) + 9 Lys-tRNA(Lys) + 7 Met-tRNA(Met) + 8 Phe-tRNA(Phe) + 3 Pro-tRNA(Pro) + 12 Ser-tRNA(Ser) + 12 Thr-tRNA(Thr) + 5 Trp-tRNA(Trp) + 5 Tyr-tRNA(Tyr) + 12 Val-tRNA(Val) -> 730 H+ + 730 phosphate + 365 ADP + 365 GDP + 11 tRNA(Ala) + 12 tRNA(Arg) + 12 tRNA(Asn) + 7 tRNA(Asp) + tRNA(Cys) + 5 tRNA(Gln) + 14 tRNA(Glu) + 15 tRNA(Gly) + 2 tRNA(His) + 11 tRNA(Ile) + 19 tRNA(Leu) + 9 tRNA(Lys) + 7 tRNA(Met) + 8 tRNA(Phe) + 3 tRNA(Pro) + 12 tRNA(Ser) + 12 tRNA(Thr) + 5 tRNA(Trp) + 5 tRNA(Tyr) + 12 tRNA(Val) + YDL192W_peptide  (cytoplasm)

19969. r_YDL195W_peptide_translation
   5098 H2O + 2549 ATP + 2549 GTP + 107 Ala-tRNA(Ala) + 27 Arg-tRNA(Arg) + 100 Asn-tRNA(Asn) + 59 Asp-tRNA(Asp) + 7 Cys-tRNA(Cys) + 57 Gln-tRNA(Gln) + 75 Glu-tRNA(Glu) + 53 Gly-tRNA(Gly) + 22 His-tRNA(His) + 60 Ile-tRNA(Ile) + 110 Leu-tRNA(Leu) + 82 Lys-tRNA(Lys) + 21 Met-tRNA(Met) + 43 Phe-tRNA(Phe) + 111 Pro-tRNA(Pro) + 141 Ser-tRNA(Ser) + 94 Thr-tRNA(Thr) + 19 Trp-tRNA(Trp) + 25 Tyr-tRNA(Tyr) + 61 Val-tRNA(Val) -> 5098 H+ + 5098 phosphate + 2549 ADP + 2549 GDP + 107 tRNA(Ala) + 27 tRNA(Arg) + 100 tRNA(Asn) + 59 tRNA(Asp) + 7 tRNA(Cys) + 57 tRNA(Gln) + 75 tRNA(Glu) + 53 tRNA(Gly) + 22 tRNA(His) + 60 tRNA(Ile) + 110 tRNA(Leu) + 82 tRNA(Lys) + 21 tRNA(Met) + 43 tRNA(Phe) + 111 tRNA(Pro) + 141 tRNA(Ser) + 94 tRNA(Thr) + 19 tRNA(Trp) + 25 tRNA(Tyr) + 61 tRNA(Val) + YDL195W_peptide  (cytoplasm)

19970. r_YDL229W_peptide_translation
   2458 H2O + 1229 ATP + 1229 GTP + 62 Ala-tRNA(Ala) + 29 Arg-tRNA(Arg) + 22 Asn-tRNA(Asn) + 38 Asp-tRNA(Asp) + 3 Cys-tRNA(Cys) + 24 Gln-tRNA(Gln) + 50 Glu-tRNA(Glu) + 42 Gly-tRNA(Gly) + 5 His-tRNA(His) + 35 Ile-tRNA(Ile) + 51 Leu-tRNA(Leu) + 47 Lys-tRNA(Lys) + 11 Met-tRNA(Met) + 26 Phe-tRNA(Phe) + 20 Pro-tRNA(Pro) + 43 Ser-tRNA(Ser) + 45 Thr-tRNA(Thr) + Trp-tRNA(Trp) + 9 Tyr-tRNA(Tyr) + 51 Val-tRNA(Val) -> 2458 H+ + 2458 phosphate + 1229 ADP + 1229 GDP + 62 tRNA(Ala) + 29 tRNA(Arg) + 22 tRNA(Asn) + 38 tRNA(Asp) + 3 tRNA(Cys) + 24 tRNA(Gln) + 50 tRNA(Glu) + 42 tRNA(Gly) + 5 tRNA(His) + 35 tRNA(Ile) + 51 tRNA(Leu) + 47 tRNA(Lys) + 11 tRNA(Met) + 26 tRNA(Phe) + 20 tRNA(Pro) + 43 tRNA(Ser) + 45 tRNA(Thr) + tRNA(Trp) + 9 tRNA(Tyr) + 51 tRNA(Val) + YDL229W_peptide  (cytoplasm)

19971. r_YDL232W_peptide_translation
   150 H2O + 75 ATP + 75 GTP + 2 Ala-tRNA(Ala) + 2 Asn-tRNA(Asn) + 2 Asp-tRNA(Asp) + Gln-tRNA(Gln) + Glu-tRNA(Glu) + Gly-tRNA(Gly) + His-tRNA(His) + 5 Ile-tRNA(Ile) + 3 Leu-tRNA(Leu) + Lys-tRNA(Lys) + 5 Met-tRNA(Met) + Phe-tRNA(Phe) + Pro-tRNA(Pro) + 4 Ser-tRNA(Ser) + 3 Thr-tRNA(Thr) + Tyr-tRNA(Tyr) + 3 Val-tRNA(Val) -> 150 H+ + 150 phosphate + 75 ADP + 75 GDP + 2 tRNA(Ala) + 2 tRNA(Asn) + 2 tRNA(Asp) + tRNA(Gln) + tRNA(Glu) + tRNA(Gly) + tRNA(His) + 5 tRNA(Ile) + 3 tRNA(Leu) + tRNA(Lys) + 5 tRNA(Met) + tRNA(Phe) + tRNA(Pro) + 4 tRNA(Ser) + 3 tRNA(Thr) + tRNA(Tyr) + 3 tRNA(Val) + YDL232W_peptide  (cytoplasm)

19972. r_YDR057W_peptide_translation
   2174 H2O + 1087 ATP + 1087 GTP + 26 Ala-tRNA(Ala) + 19 Arg-tRNA(Arg) + 46 Asn-tRNA(Asn) + 37 Asp-tRNA(Asp) + 9 Cys-tRNA(Cys) + 20 Gln-tRNA(Gln) + 50 Glu-tRNA(Glu) + 30 Gly-tRNA(Gly) + 8 His-tRNA(His) + 47 Ile-tRNA(Ile) + 48 Leu-tRNA(Leu) + 27 Lys-tRNA(Lys) + 14 Met-tRNA(Met) + 21 Phe-tRNA(Phe) + 15 Pro-tRNA(Pro) + 42 Ser-tRNA(Ser) + 31 Thr-tRNA(Thr) + 5 Trp-tRNA(Trp) + 19 Tyr-tRNA(Tyr) + 29 Val-tRNA(Val) -> 2174 H+ + 2174 phosphate + 1087 ADP + 1087 GDP + 26 tRNA(Ala) + 19 tRNA(Arg) + 46 tRNA(Asn) + 37 tRNA(Asp) + 9 tRNA(Cys) + 20 tRNA(Gln) + 50 tRNA(Glu) + 30 tRNA(Gly) + 8 tRNA(His) + 47 tRNA(Ile) + 48 tRNA(Leu) + 27 tRNA(Lys) + 14 tRNA(Met) + 21 tRNA(Phe) + 15 tRNA(Pro) + 42 tRNA(Ser) + 31 tRNA(Thr) + 5 tRNA(Trp) + 19 tRNA(Tyr) + 29 tRNA(Val) + YDR057W_peptide  (cytoplasm)

19973. r_YDR086C_peptide_translation
   326 H2O + 163 ATP + 163 GTP + 7 Ala-tRNA(Ala) + 3 Arg-tRNA(Arg) + 2 Asn-tRNA(Asn) + Asp-tRNA(Asp) + Cys-tRNA(Cys) + 3 Gln-tRNA(Gln) + 8 Glu-tRNA(Glu) + 6 Gly-tRNA(Gly) + His-tRNA(His) + 10 Ile-tRNA(Ile) + 4 Leu-tRNA(Leu) + 11 Lys-tRNA(Lys) + 2 Met-tRNA(Met) + 3 Phe-tRNA(Phe) + 3 Pro-tRNA(Pro) + 2 Ser-tRNA(Ser) + 2 Thr-tRNA(Thr) + 3 Tyr-tRNA(Tyr) + 9 Val-tRNA(Val) -> 326 H+ + 326 phosphate + 163 ADP + 163 GDP + 7 tRNA(Ala) + 3 tRNA(Arg) + 2 tRNA(Asn) + tRNA(Asp) + tRNA(Cys) + 3 tRNA(Gln) + 8 tRNA(Glu) + 6 tRNA(Gly) + tRNA(His) + 10 tRNA(Ile) + 4 tRNA(Leu) + 11 tRNA(Lys) + 2 tRNA(Met) + 3 tRNA(Phe) + 3 tRNA(Pro) + 2 tRNA(Ser) + 2 tRNA(Thr) + 3 tRNA(Tyr) + 9 tRNA(Val) + YDR086C_peptide  (cytoplasm)

19974. r_YDR166C_peptide_translation
   3890 H2O + 1945 ATP + 1945 GTP + 25 Ala-tRNA(Ala) + 33 Arg-tRNA(Arg) + 91 Asn-tRNA(Asn) + 51 Asp-tRNA(Asp) + 14 Cys-tRNA(Cys) + 57 Gln-tRNA(Gln) + 67 Glu-tRNA(Glu) + 32 Gly-tRNA(Gly) + 11 His-tRNA(His) + 93 Ile-tRNA(Ile) + 109 Leu-tRNA(Leu) + 72 Lys-tRNA(Lys) + 15 Met-tRNA(Met) + 52 Phe-tRNA(Phe) + 27 Pro-tRNA(Pro) + 95 Ser-tRNA(Ser) + 54 Thr-tRNA(Thr) + 10 Trp-tRNA(Trp) + 32 Tyr-tRNA(Tyr) + 32 Val-tRNA(Val) -> 3890 H+ + 3890 phosphate + 1945 ADP + 1945 GDP + 25 tRNA(Ala) + 33 tRNA(Arg) + 91 tRNA(Asn) + 51 tRNA(Asp) + 14 tRNA(Cys) + 57 tRNA(Gln) + 67 tRNA(Glu) + 32 tRNA(Gly) + 11 tRNA(His) + 93 tRNA(Ile) + 109 tRNA(Leu) + 72 tRNA(Lys) + 15 tRNA(Met) + 52 tRNA(Phe) + 27 tRNA(Pro) + 95 tRNA(Ser) + 54 tRNA(Thr) + 10 tRNA(Trp) + 32 tRNA(Tyr) + 32 tRNA(Val) + YDR166C_peptide  (cytoplasm)

19975. r_YDR238C_peptide_translation
   3898 H2O + 1949 ATP + 1949 GTP + 76 Ala-tRNA(Ala) + 37 Arg-tRNA(Arg) + 53 Asn-tRNA(Asn) + 63 Asp-tRNA(Asp) + 10 Cys-tRNA(Cys) + 34 Gln-tRNA(Gln) + 73 Glu-tRNA(Glu) + 33 Gly-tRNA(Gly) + 20 His-tRNA(His) + 76 Ile-tRNA(Ile) + 112 Leu-tRNA(Leu) + 74 Lys-tRNA(Lys) + 21 Met-tRNA(Met) + 33 Phe-tRNA(Phe) + 33 Pro-tRNA(Pro) + 65 Ser-tRNA(Ser) + 56 Thr-tRNA(Thr) + 5 Trp-tRNA(Trp) + 23 Tyr-tRNA(Tyr) + 77 Val-tRNA(Val) -> 3898 H+ + 3898 phosphate + 1949 ADP + 1949 GDP + 76 tRNA(Ala) + 37 tRNA(Arg) + 53 tRNA(Asn) + 63 tRNA(Asp) + 10 tRNA(Cys) + 34 tRNA(Gln) + 73 tRNA(Glu) + 33 tRNA(Gly) + 20 tRNA(His) + 76 tRNA(Ile) + 112 tRNA(Leu) + 74 tRNA(Lys) + 21 tRNA(Met) + 33 tRNA(Phe) + 33 tRNA(Pro) + 65 tRNA(Ser) + 56 tRNA(Thr) + 5 tRNA(Trp) + 23 tRNA(Tyr) + 77 tRNA(Val) + YDR238C_peptide  (cytoplasm)

19976. r_YDR245W_peptide_translation
   1578 H2O + 789 ATP + 789 GTP + 15 Ala-tRNA(Ala) + 26 Arg-tRNA(Arg) + 22 Asn-tRNA(Asn) + 22 Asp-tRNA(Asp) + 5 Cys-tRNA(Cys) + 11 Gln-tRNA(Gln) + 31 Glu-tRNA(Glu) + 19 Gly-tRNA(Gly) + 7 His-tRNA(His) + 24 Ile-tRNA(Ile) + 39 Leu-tRNA(Leu) + 25 Lys-tRNA(Lys) + 11 Met-tRNA(Met) + 20 Phe-tRNA(Phe) + 16 Pro-tRNA(Pro) + 37 Ser-tRNA(Ser) + 16 Thr-tRNA(Thr) + 18 Trp-tRNA(Trp) + 20 Tyr-tRNA(Tyr) + 10 Val-tRNA(Val) -> 1578 H+ + 1578 phosphate + 789 ADP + 789 GDP + 15 tRNA(Ala) + 26 tRNA(Arg) + 22 tRNA(Asn) + 22 tRNA(Asp) + 5 tRNA(Cys) + 11 tRNA(Gln) + 31 tRNA(Glu) + 19 tRNA(Gly) + 7 tRNA(His) + 24 tRNA(Ile) + 39 tRNA(Leu) + 25 tRNA(Lys) + 11 tRNA(Met) + 20 tRNA(Phe) + 16 tRNA(Pro) + 37 tRNA(Ser) + 16 tRNA(Thr) + 18 tRNA(Trp) + 20 tRNA(Tyr) + 10 tRNA(Val) + YDR245W_peptide  (cytoplasm)

19977. r_YDR246W_peptide_translation
   882 H2O + 441 ATP + 441 GTP + 9 Ala-tRNA(Ala) + 8 Arg-tRNA(Arg) + 20 Asn-tRNA(Asn) + 11 Asp-tRNA(Asp) + 2 Cys-tRNA(Cys) + 13 Gln-tRNA(Gln) + 9 Glu-tRNA(Glu) + 11 Gly-tRNA(Gly) + 2 His-tRNA(His) + 15 Ile-tRNA(Ile) + 19 Leu-tRNA(Leu) + 16 Lys-tRNA(Lys) + 9 Met-tRNA(Met) + 11 Phe-tRNA(Phe) + 10 Pro-tRNA(Pro) + 18 Ser-tRNA(Ser) + 18 Thr-tRNA(Thr) + Trp-tRNA(Trp) + 9 Tyr-tRNA(Tyr) + 9 Val-tRNA(Val) -> 882 H+ + 882 phosphate + 441 ADP + 441 GDP + 9 tRNA(Ala) + 8 tRNA(Arg) + 20 tRNA(Asn) + 11 tRNA(Asp) + 2 tRNA(Cys) + 13 tRNA(Gln) + 9 tRNA(Glu) + 11 tRNA(Gly) + 2 tRNA(His) + 15 tRNA(Ile) + 19 tRNA(Leu) + 16 tRNA(Lys) + 9 tRNA(Met) + 11 tRNA(Phe) + 10 tRNA(Pro) + 18 tRNA(Ser) + 18 tRNA(Thr) + tRNA(Trp) + 9 tRNA(Tyr) + 9 tRNA(Val) + YDR246W_peptide  (cytoplasm)

19978. r_YDR292C_peptide_translation
   2490 H2O + 1245 ATP + 1245 GTP + 32 Ala-tRNA(Ala) + 19 Arg-tRNA(Arg) + 46 Asn-tRNA(Asn) + 42 Asp-tRNA(Asp) + 4 Cys-tRNA(Cys) + 35 Gln-tRNA(Gln) + 33 Glu-tRNA(Glu) + 43 Gly-tRNA(Gly) + 13 His-tRNA(His) + 30 Ile-tRNA(Ile) + 60 Leu-tRNA(Leu) + 54 Lys-tRNA(Lys) + 12 Met-tRNA(Met) + 30 Phe-tRNA(Phe) + 13 Pro-tRNA(Pro) + 52 Ser-tRNA(Ser) + 41 Thr-tRNA(Thr) + 5 Trp-tRNA(Trp) + 15 Tyr-tRNA(Tyr) + 43 Val-tRNA(Val) -> 2490 H+ + 2490 phosphate + 1245 ADP + 1245 GDP + 32 tRNA(Ala) + 19 tRNA(Arg) + 46 tRNA(Asn) + 42 tRNA(Asp) + 4 tRNA(Cys) + 35 tRNA(Gln) + 33 tRNA(Glu) + 43 tRNA(Gly) + 13 tRNA(His) + 30 tRNA(Ile) + 60 tRNA(Leu) + 54 tRNA(Lys) + 12 tRNA(Met) + 30 tRNA(Phe) + 13 tRNA(Pro) + 52 tRNA(Ser) + 41 tRNA(Thr) + 5 tRNA(Trp) + 15 tRNA(Tyr) + 43 tRNA(Val) + YDR292C_peptide  (cytoplasm)

19979. r_YDR320C_peptide_translation
   2678 H2O + 1339 ATP + 1339 GTP + 35 Ala-tRNA(Ala) + 19 Arg-tRNA(Arg) + 53 Asn-tRNA(Asn) + 56 Asp-tRNA(Asp) + 2 Cys-tRNA(Cys) + 15 Gln-tRNA(Gln) + 47 Glu-tRNA(Glu) + 18 Gly-tRNA(Gly) + 9 His-tRNA(His) + 43 Ile-tRNA(Ile) + 59 Leu-tRNA(Leu) + 64 Lys-tRNA(Lys) + 15 Met-tRNA(Met) + 25 Phe-tRNA(Phe) + 39 Pro-tRNA(Pro) + 80 Ser-tRNA(Ser) + 45 Thr-tRNA(Thr) + 7 Trp-tRNA(Trp) + 15 Tyr-tRNA(Tyr) + 23 Val-tRNA(Val) -> 2678 H+ + 2678 phosphate + 1339 ADP + 1339 GDP + 35 tRNA(Ala) + 19 tRNA(Arg) + 53 tRNA(Asn) + 56 tRNA(Asp) + 2 tRNA(Cys) + 15 tRNA(Gln) + 47 tRNA(Glu) + 18 tRNA(Gly) + 9 tRNA(His) + 43 tRNA(Ile) + 59 tRNA(Leu) + 64 tRNA(Lys) + 15 tRNA(Met) + 25 tRNA(Phe) + 39 tRNA(Pro) + 80 tRNA(Ser) + 45 tRNA(Thr) + 7 tRNA(Trp) + 15 tRNA(Tyr) + 23 tRNA(Val) + YDR320C_peptide  (cytoplasm)

19980. r_YDR331W_peptide_translation
   1650 H2O + 825 ATP + 825 GTP + 23 Ala-tRNA(Ala) + 16 Arg-tRNA(Arg) + 29 Asn-tRNA(Asn) + 37 Asp-tRNA(Asp) + 4 Cys-tRNA(Cys) + 11 Gln-tRNA(Gln) + 21 Glu-tRNA(Glu) + 12 Gly-tRNA(Gly) + 14 His-tRNA(His) + 30 Ile-tRNA(Ile) + 39 Leu-tRNA(Leu) + 20 Lys-tRNA(Lys) + 12 Met-tRNA(Met) + 25 Phe-tRNA(Phe) + 9 Pro-tRNA(Pro) + 34 Ser-tRNA(Ser) + 27 Thr-tRNA(Thr) + 4 Trp-tRNA(Trp) + 20 Tyr-tRNA(Tyr) + 25 Val-tRNA(Val) -> 1650 H+ + 1650 phosphate + 825 ADP + 825 GDP + 23 tRNA(Ala) + 16 tRNA(Arg) + 29 tRNA(Asn) + 37 tRNA(Asp) + 4 tRNA(Cys) + 11 tRNA(Gln) + 21 tRNA(Glu) + 12 tRNA(Gly) + 14 tRNA(His) + 30 tRNA(Ile) + 39 tRNA(Leu) + 20 tRNA(Lys) + 12 tRNA(Met) + 25 tRNA(Phe) + 9 tRNA(Pro) + 34 tRNA(Ser) + 27 tRNA(Thr) + 4 tRNA(Trp) + 20 tRNA(Tyr) + 25 tRNA(Val) + YDR331W_peptide  (cytoplasm)

19981. r_YDR358W_peptide_translation
   2234 H2O + 1117 ATP + 1117 GTP + 33 Ala-tRNA(Ala) + 22 Arg-tRNA(Arg) + 34 Asn-tRNA(Asn) + 41 Asp-tRNA(Asp) + 4 Cys-tRNA(Cys) + 28 Gln-tRNA(Gln) + 41 Glu-tRNA(Glu) + 22 Gly-tRNA(Gly) + 6 His-tRNA(His) + 31 Ile-tRNA(Ile) + 70 Leu-tRNA(Leu) + 50 Lys-tRNA(Lys) + 10 Met-tRNA(Met) + 14 Phe-tRNA(Phe) + 29 Pro-tRNA(Pro) + 55 Ser-tRNA(Ser) + 27 Thr-tRNA(Thr) + 2 Trp-tRNA(Trp) + 14 Tyr-tRNA(Tyr) + 25 Val-tRNA(Val) -> 2234 H+ + 2234 phosphate + 1117 ADP + 1117 GDP + 33 tRNA(Ala) + 22 tRNA(Arg) + 34 tRNA(Asn) + 41 tRNA(Asp) + 4 tRNA(Cys) + 28 tRNA(Gln) + 41 tRNA(Glu) + 22 tRNA(Gly) + 6 tRNA(His) + 31 tRNA(Ile) + 70 tRNA(Leu) + 50 tRNA(Lys) + 10 tRNA(Met) + 14 tRNA(Phe) + 29 tRNA(Pro) + 55 tRNA(Ser) + 27 tRNA(Thr) + 2 tRNA(Trp) + 14 tRNA(Tyr) + 25 tRNA(Val) + YDR358W_peptide  (cytoplasm)

19982. r_YDR434W_peptide_translation
   2142 H2O + 1071 ATP + 1071 GTP + 25 Ala-tRNA(Ala) + 11 Arg-tRNA(Arg) + 35 Asn-tRNA(Asn) + 33 Asp-tRNA(Asp) + 4 Cys-tRNA(Cys) + 24 Gln-tRNA(Gln) + 34 Glu-tRNA(Glu) + 22 Gly-tRNA(Gly) + 13 His-tRNA(His) + 33 Ile-tRNA(Ile) + 66 Leu-tRNA(Leu) + 25 Lys-tRNA(Lys) + 12 Met-tRNA(Met) + 28 Phe-tRNA(Phe) + 25 Pro-tRNA(Pro) + 43 Ser-tRNA(Ser) + 30 Thr-tRNA(Thr) + 10 Trp-tRNA(Trp) + 22 Tyr-tRNA(Tyr) + 40 Val-tRNA(Val) -> 2142 H+ + 2142 phosphate + 1071 ADP + 1071 GDP + 25 tRNA(Ala) + 11 tRNA(Arg) + 35 tRNA(Asn) + 33 tRNA(Asp) + 4 tRNA(Cys) + 24 tRNA(Gln) + 34 tRNA(Glu) + 22 tRNA(Gly) + 13 tRNA(His) + 33 tRNA(Ile) + 66 tRNA(Leu) + 25 tRNA(Lys) + 12 tRNA(Met) + 28 tRNA(Phe) + 25 tRNA(Pro) + 43 tRNA(Ser) + 30 tRNA(Thr) + 10 tRNA(Trp) + 22 tRNA(Tyr) + 40 tRNA(Val) + YDR434W_peptide  (cytoplasm)

19983. r_YDR472W_peptide_translation
   1138 H2O + 569 ATP + 569 GTP + 17 Ala-tRNA(Ala) + 17 Arg-tRNA(Arg) + 13 Asn-tRNA(Asn) + 12 Asp-tRNA(Asp) + 4 Cys-tRNA(Cys) + 17 Gln-tRNA(Gln) + 16 Glu-tRNA(Glu) + 17 Gly-tRNA(Gly) + 6 His-tRNA(His) + 17 Ile-tRNA(Ile) + 27 Leu-tRNA(Leu) + 11 Lys-tRNA(Lys) + 8 Met-tRNA(Met) + 17 Phe-tRNA(Phe) + 11 Pro-tRNA(Pro) + 37 Ser-tRNA(Ser) + 16 Thr-tRNA(Thr) + Trp-tRNA(Trp) + 10 Tyr-tRNA(Tyr) + 10 Val-tRNA(Val) -> 1138 H+ + 1138 phosphate + 569 ADP + 569 GDP + 17 tRNA(Ala) + 17 tRNA(Arg) + 13 tRNA(Asn) + 12 tRNA(Asp) + 4 tRNA(Cys) + 17 tRNA(Gln) + 16 tRNA(Glu) + 17 tRNA(Gly) + 6 tRNA(His) + 17 tRNA(Ile) + 27 tRNA(Leu) + 11 tRNA(Lys) + 8 tRNA(Met) + 17 tRNA(Phe) + 11 tRNA(Pro) + 37 tRNA(Ser) + 16 tRNA(Thr) + tRNA(Trp) + 10 tRNA(Tyr) + 10 tRNA(Val) + YDR472W_peptide  (cytoplasm)

19984. r_YEL002C_peptide_translation
   1726 H2O + 863 ATP + 863 GTP + 16 Ala-tRNA(Ala) + 17 Arg-tRNA(Arg) + 27 Asn-tRNA(Asn) + 23 Asp-tRNA(Asp) + 4 Cys-tRNA(Cys) + 15 Gln-tRNA(Gln) + 30 Glu-tRNA(Glu) + 22 Gly-tRNA(Gly) + 8 His-tRNA(His) + 27 Ile-tRNA(Ile) + 38 Leu-tRNA(Leu) + 28 Lys-tRNA(Lys) + 3 Met-tRNA(Met) + 28 Phe-tRNA(Phe) + 16 Pro-tRNA(Pro) + 41 Ser-tRNA(Ser) + 27 Thr-tRNA(Thr) + 9 Trp-tRNA(Trp) + 20 Tyr-tRNA(Tyr) + 32 Val-tRNA(Val) -> 1726 H+ + 1726 phosphate + 863 ADP + 863 GDP + 16 tRNA(Ala) + 17 tRNA(Arg) + 27 tRNA(Asn) + 23 tRNA(Asp) + 4 tRNA(Cys) + 15 tRNA(Gln) + 30 tRNA(Glu) + 22 tRNA(Gly) + 8 tRNA(His) + 27 tRNA(Ile) + 38 tRNA(Leu) + 28 tRNA(Lys) + 3 tRNA(Met) + 28 tRNA(Phe) + 16 tRNA(Pro) + 41 tRNA(Ser) + 27 tRNA(Thr) + 9 tRNA(Trp) + 20 tRNA(Tyr) + 32 tRNA(Val) + YEL002C_peptide  (cytoplasm)

19985. r_YEL022W_peptide_translation
   5842 H2O + 2921 ATP + 2921 GTP + 60 Ala-tRNA(Ala) + 46 Arg-tRNA(Arg) + 99 Asn-tRNA(Asn) + 95 Asp-tRNA(Asp) + 17 Cys-tRNA(Cys) + 51 Gln-tRNA(Gln) + 116 Glu-tRNA(Glu) + 53 Gly-tRNA(Gly) + 24 His-tRNA(His) + 139 Ile-tRNA(Ile) + 176 Leu-tRNA(Leu) + 110 Lys-tRNA(Lys) + 23 Met-tRNA(Met) + 78 Phe-tRNA(Phe) + 43 Pro-tRNA(Pro) + 138 Ser-tRNA(Ser) + 91 Thr-tRNA(Thr) + 8 Trp-tRNA(Trp) + 34 Tyr-tRNA(Tyr) + 59 Val-tRNA(Val) -> 5842 H+ + 5842 phosphate + 2921 ADP + 2921 GDP + 60 tRNA(Ala) + 46 tRNA(Arg) + 99 tRNA(Asn) + 95 tRNA(Asp) + 17 tRNA(Cys) + 51 tRNA(Gln) + 116 tRNA(Glu) + 53 tRNA(Gly) + 24 tRNA(His) + 139 tRNA(Ile) + 176 tRNA(Leu) + 110 tRNA(Lys) + 23 tRNA(Met) + 78 tRNA(Phe) + 43 tRNA(Pro) + 138 tRNA(Ser) + 91 tRNA(Thr) + 8 tRNA(Trp) + 34 tRNA(Tyr) + 59 tRNA(Val) + YEL022W_peptide  (cytoplasm)

19986. r_YEL036C_peptide_translation
   2006 H2O + 1003 ATP + 1003 GTP + 18 Ala-tRNA(Ala) + 25 Arg-tRNA(Arg) + 31 Asn-tRNA(Asn) + 41 Asp-tRNA(Asp) + Cys-tRNA(Cys) + 38 Gln-tRNA(Gln) + 33 Glu-tRNA(Glu) + 30 Gly-tRNA(Gly) + 14 His-tRNA(His) + 24 Ile-tRNA(Ile) + 42 Leu-tRNA(Leu) + 28 Lys-tRNA(Lys) + 14 Met-tRNA(Met) + 27 Phe-tRNA(Phe) + 27 Pro-tRNA(Pro) + 33 Ser-tRNA(Ser) + 18 Thr-tRNA(Thr) + 13 Trp-tRNA(Trp) + 16 Tyr-tRNA(Tyr) + 28 Val-tRNA(Val) -> 2006 H+ + 2006 phosphate + 1003 ADP + 1003 GDP + 18 tRNA(Ala) + 25 tRNA(Arg) + 31 tRNA(Asn) + 41 tRNA(Asp) + tRNA(Cys) + 38 tRNA(Gln) + 33 tRNA(Glu) + 30 tRNA(Gly) + 14 tRNA(His) + 24 tRNA(Ile) + 42 tRNA(Leu) + 28 tRNA(Lys) + 14 tRNA(Met) + 27 tRNA(Phe) + 27 tRNA(Pro) + 33 tRNA(Ser) + 18 tRNA(Thr) + 13 tRNA(Trp) + 16 tRNA(Tyr) + 28 tRNA(Val) + YEL036C_peptide  (cytoplasm)

19987. r_YEL037C_peptide_translation
   1598 H2O + 799 ATP + 799 GTP + 48 Ala-tRNA(Ala) + 14 Arg-tRNA(Arg) + 14 Asn-tRNA(Asn) + 22 Asp-tRNA(Asp) + 4 Cys-tRNA(Cys) + 25 Gln-tRNA(Gln) + 46 Glu-tRNA(Glu) + 30 Gly-tRNA(Gly) + 2 His-tRNA(His) + 15 Ile-tRNA(Ile) + 29 Leu-tRNA(Leu) + 15 Lys-tRNA(Lys) + 11 Met-tRNA(Met) + 11 Phe-tRNA(Phe) + 24 Pro-tRNA(Pro) + 29 Ser-tRNA(Ser) + 30 Thr-tRNA(Thr) + 6 Tyr-tRNA(Tyr) + 24 Val-tRNA(Val) -> 1598 H+ + 1598 phosphate + 799 ADP + 799 GDP + 48 tRNA(Ala) + 14 tRNA(Arg) + 14 tRNA(Asn) + 22 tRNA(Asp) + 4 tRNA(Cys) + 25 tRNA(Gln) + 46 tRNA(Glu) + 30 tRNA(Gly) + 2 tRNA(His) + 15 tRNA(Ile) + 29 tRNA(Leu) + 15 tRNA(Lys) + 11 tRNA(Met) + 11 tRNA(Phe) + 24 tRNA(Pro) + 29 tRNA(Ser) + 30 tRNA(Thr) + 6 tRNA(Tyr) + 24 tRNA(Val) + YEL037C_peptide  (cytoplasm)

19988. r_YER001W_peptide_translation
   3054 H2O + 1527 ATP + 1527 GTP + 43 Ala-tRNA(Ala) + 36 Arg-tRNA(Arg) + 46 Asn-tRNA(Asn) + 52 Asp-tRNA(Asp) + 10 Cys-tRNA(Cys) + 25 Gln-tRNA(Gln) + 52 Glu-tRNA(Glu) + 34 Gly-tRNA(Gly) + 24 His-tRNA(His) + 42 Ile-tRNA(Ile) + 66 Leu-tRNA(Leu) + 65 Lys-tRNA(Lys) + 12 Met-tRNA(Met) + 47 Phe-tRNA(Phe) + 30 Pro-tRNA(Pro) + 46 Ser-tRNA(Ser) + 47 Thr-tRNA(Thr) + 13 Trp-tRNA(Trp) + 34 Tyr-tRNA(Tyr) + 39 Val-tRNA(Val) -> 3054 H+ + 3054 phosphate + 1527 ADP + 1527 GDP + 43 tRNA(Ala) + 36 tRNA(Arg) + 46 tRNA(Asn) + 52 tRNA(Asp) + 10 tRNA(Cys) + 25 tRNA(Gln) + 52 tRNA(Glu) + 34 tRNA(Gly) + 24 tRNA(His) + 42 tRNA(Ile) + 66 tRNA(Leu) + 65 tRNA(Lys) + 12 tRNA(Met) + 47 tRNA(Phe) + 30 tRNA(Pro) + 46 tRNA(Ser) + 47 tRNA(Thr) + 13 tRNA(Trp) + 34 tRNA(Tyr) + 39 tRNA(Val) + YER001W_peptide  (cytoplasm)

19989. r_YER008C_peptide_translation
   5350 H2O + 2675 ATP + 2675 GTP + 57 Ala-tRNA(Ala) + 73 Arg-tRNA(Arg) + 102 Asn-tRNA(Asn) + 60 Asp-tRNA(Asp) + 9 Cys-tRNA(Cys) + 69 Gln-tRNA(Gln) + 150 Glu-tRNA(Glu) + 36 Gly-tRNA(Gly) + 28 His-tRNA(His) + 86 Ile-tRNA(Ile) + 132 Leu-tRNA(Leu) + 94 Lys-tRNA(Lys) + 29 Met-tRNA(Met) + 49 Phe-tRNA(Phe) + 46 Pro-tRNA(Pro) + 124 Ser-tRNA(Ser) + 75 Thr-tRNA(Thr) + 13 Trp-tRNA(Trp) + 37 Tyr-tRNA(Tyr) + 68 Val-tRNA(Val) -> 5350 H+ + 5350 phosphate + 2675 ADP + 2675 GDP + 57 tRNA(Ala) + 73 tRNA(Arg) + 102 tRNA(Asn) + 60 tRNA(Asp) + 9 tRNA(Cys) + 69 tRNA(Gln) + 150 tRNA(Glu) + 36 tRNA(Gly) + 28 tRNA(His) + 86 tRNA(Ile) + 132 tRNA(Leu) + 94 tRNA(Lys) + 29 tRNA(Met) + 49 tRNA(Phe) + 46 tRNA(Pro) + 124 tRNA(Ser) + 75 tRNA(Thr) + 13 tRNA(Trp) + 37 tRNA(Tyr) + 68 tRNA(Val) + YER008C_peptide  (cytoplasm)

19990. r_YER019C_A_peptide_translation
   358 H2O + 179 ATP + 179 GTP + 7 Ala-tRNA(Ala) + 5 Arg-tRNA(Arg) + Asn-tRNA(Asn) + 2 Asp-tRNA(Asp) + 7 Gln-tRNA(Gln) + 2 Glu-tRNA(Glu) + 7 Gly-tRNA(Gly) + 2 His-tRNA(His) + 7 Ile-tRNA(Ile) + 9 Leu-tRNA(Leu) + 6 Lys-tRNA(Lys) + 2 Met-tRNA(Met) + 5 Phe-tRNA(Phe) + 3 Pro-tRNA(Pro) + 10 Ser-tRNA(Ser) + 6 Thr-tRNA(Thr) + 2 Tyr-tRNA(Tyr) + 6 Val-tRNA(Val) -> 358 H+ + 358 phosphate + 179 ADP + 179 GDP + 7 tRNA(Ala) + 5 tRNA(Arg) + tRNA(Asn) + 2 tRNA(Asp) + 7 tRNA(Gln) + 2 tRNA(Glu) + 7 tRNA(Gly) + 2 tRNA(His) + 7 tRNA(Ile) + 9 tRNA(Leu) + 6 tRNA(Lys) + 2 tRNA(Met) + 5 tRNA(Phe) + 3 tRNA(Pro) + 10 tRNA(Ser) + 6 tRNA(Thr) + 2 tRNA(Tyr) + 6 tRNA(Val) + YER019C_A_peptide  (cytoplasm)

19991. r_YER083C_peptide_translation
   1146 H2O + 573 ATP + 573 GTP + 26 Ala-tRNA(Ala) + 10 Arg-tRNA(Arg) + 14 Asn-tRNA(Asn) + 11 Asp-tRNA(Asp) + 13 Gln-tRNA(Gln) + 10 Glu-tRNA(Glu) + 12 Gly-tRNA(Gly) + 4 His-tRNA(His) + 14 Ile-tRNA(Ile) + 43 Leu-tRNA(Leu) + 18 Lys-tRNA(Lys) + 6 Met-tRNA(Met) + 11 Phe-tRNA(Phe) + 19 Pro-tRNA(Pro) + 29 Ser-tRNA(Ser) + 19 Thr-tRNA(Thr) + 5 Trp-tRNA(Trp) + 9 Tyr-tRNA(Tyr) + 13 Val-tRNA(Val) -> 1146 H+ + 1146 phosphate + 573 ADP + 573 GDP + 26 tRNA(Ala) + 10 tRNA(Arg) + 14 tRNA(Asn) + 11 tRNA(Asp) + 13 tRNA(Gln) + 10 tRNA(Glu) + 12 tRNA(Gly) + 4 tRNA(His) + 14 tRNA(Ile) + 43 tRNA(Leu) + 18 tRNA(Lys) + 6 tRNA(Met) + 11 tRNA(Phe) + 19 tRNA(Pro) + 29 tRNA(Ser) + 19 tRNA(Thr) + 5 tRNA(Trp) + 9 tRNA(Tyr) + 13 tRNA(Val) + YER083C_peptide  (cytoplasm)

19992. r_YER087C_B_peptide_translation
   334 H2O + 167 ATP + 167 GTP + 7 Ala-tRNA(Ala) + 3 Arg-tRNA(Arg) + 4 Asn-tRNA(Asn) + 2 Asp-tRNA(Asp) + 4 Gln-tRNA(Gln) + Glu-tRNA(Glu) + 6 Gly-tRNA(Gly) + His-tRNA(His) + 4 Ile-tRNA(Ile) + 8 Leu-tRNA(Leu) + 8 Lys-tRNA(Lys) + 2 Met-tRNA(Met) + 4 Phe-tRNA(Phe) + 5 Pro-tRNA(Pro) + 10 Ser-tRNA(Ser) + 4 Thr-tRNA(Thr) + Tyr-tRNA(Tyr) + 9 Val-tRNA(Val) -> 334 H+ + 334 phosphate + 167 ADP + 167 GDP + 7 tRNA(Ala) + 3 tRNA(Arg) + 4 tRNA(Asn) + 2 tRNA(Asp) + 4 tRNA(Gln) + tRNA(Glu) + 6 tRNA(Gly) + tRNA(His) + 4 tRNA(Ile) + 8 tRNA(Leu) + 8 tRNA(Lys) + 2 tRNA(Met) + 4 tRNA(Phe) + 5 tRNA(Pro) + 10 tRNA(Ser) + 4 tRNA(Thr) + tRNA(Tyr) + 9 tRNA(Val) + YER087C_B_peptide  (cytoplasm)

19993. r_YER100W_peptide_translation
   1006 H2O + 503 ATP + 503 GTP + 14 Ala-tRNA(Ala) + 11 Arg-tRNA(Arg) + 15 Asn-tRNA(Asn) + 15 Asp-tRNA(Asp) + Cys-tRNA(Cys) + 7 Gln-tRNA(Gln) + 19 Glu-tRNA(Glu) + 13 Gly-tRNA(Gly) + 5 His-tRNA(His) + 16 Ile-tRNA(Ile) + 20 Leu-tRNA(Leu) + 19 Lys-tRNA(Lys) + 8 Met-tRNA(Met) + 10 Phe-tRNA(Phe) + 18 Pro-tRNA(Pro) + 17 Ser-tRNA(Ser) + 21 Thr-tRNA(Thr) + 3 Trp-tRNA(Trp) + 10 Tyr-tRNA(Tyr) + 9 Val-tRNA(Val) -> 1006 H+ + 1006 phosphate + 503 ADP + 503 GDP + 14 tRNA(Ala) + 11 tRNA(Arg) + 15 tRNA(Asn) + 15 tRNA(Asp) + tRNA(Cys) + 7 tRNA(Gln) + 19 tRNA(Glu) + 13 tRNA(Gly) + 5 tRNA(His) + 16 tRNA(Ile) + 20 tRNA(Leu) + 19 tRNA(Lys) + 8 tRNA(Met) + 10 tRNA(Phe) + 18 tRNA(Pro) + 17 tRNA(Ser) + 21 tRNA(Thr) + 3 tRNA(Trp) + 10 tRNA(Tyr) + 9 tRNA(Val) + YER100W_peptide  (cytoplasm)

19994. r_YFL005W_peptide_translation
   866 H2O + 433 ATP + 433 GTP + 11 Ala-tRNA(Ala) + 7 Arg-tRNA(Arg) + 16 Asn-tRNA(Asn) + 14 Asp-tRNA(Asp) + 3 Cys-tRNA(Cys) + 6 Gln-tRNA(Gln) + 12 Glu-tRNA(Glu) + 20 Gly-tRNA(Gly) + His-tRNA(His) + 19 Ile-tRNA(Ile) + 16 Leu-tRNA(Leu) + 19 Lys-tRNA(Lys) + 5 Met-tRNA(Met) + 10 Phe-tRNA(Phe) + 2 Pro-tRNA(Pro) + 19 Ser-tRNA(Ser) + 15 Thr-tRNA(Thr) + 2 Trp-tRNA(Trp) + 4 Tyr-tRNA(Tyr) + 15 Val-tRNA(Val) -> 866 H+ + 866 phosphate + 433 ADP + 433 GDP + 11 tRNA(Ala) + 7 tRNA(Arg) + 16 tRNA(Asn) + 14 tRNA(Asp) + 3 tRNA(Cys) + 6 tRNA(Gln) + 12 tRNA(Glu) + 20 tRNA(Gly) + tRNA(His) + 19 tRNA(Ile) + 16 tRNA(Leu) + 19 tRNA(Lys) + 5 tRNA(Met) + 10 tRNA(Phe) + 2 tRNA(Pro) + 19 tRNA(Ser) + 15 tRNA(Thr) + 2 tRNA(Trp) + 4 tRNA(Tyr) + 15 tRNA(Val) + YFL005W_peptide  (cytoplasm)

19995. r_YFL025C_peptide_translation
   4122 H2O + 2061 ATP + 2061 GTP + 52 Ala-tRNA(Ala) + 38 Arg-tRNA(Arg) + 66 Asn-tRNA(Asn) + 47 Asp-tRNA(Asp) + 9 Cys-tRNA(Cys) + 32 Gln-tRNA(Gln) + 51 Glu-tRNA(Glu) + 41 Gly-tRNA(Gly) + 24 His-tRNA(His) + 87 Ile-tRNA(Ile) + 135 Leu-tRNA(Leu) + 51 Lys-tRNA(Lys) + 26 Met-tRNA(Met) + 67 Phe-tRNA(Phe) + 46 Pro-tRNA(Pro) + 90 Ser-tRNA(Ser) + 53 Thr-tRNA(Thr) + 15 Trp-tRNA(Trp) + 43 Tyr-tRNA(Tyr) + 57 Val-tRNA(Val) -> 4122 H+ + 4122 phosphate + 2061 ADP + 2061 GDP + 52 tRNA(Ala) + 38 tRNA(Arg) + 66 tRNA(Asn) + 47 tRNA(Asp) + 9 tRNA(Cys) + 32 tRNA(Gln) + 51 tRNA(Glu) + 41 tRNA(Gly) + 24 tRNA(His) + 87 tRNA(Ile) + 135 tRNA(Leu) + 51 tRNA(Lys) + 26 tRNA(Met) + 67 tRNA(Phe) + 46 tRNA(Pro) + 90 tRNA(Ser) + 53 tRNA(Thr) + 15 tRNA(Trp) + 43 tRNA(Tyr) + 57 tRNA(Val) + YFL025C_peptide  (cytoplasm)

19996. r_YFL038C_peptide_translation
   830 H2O + 415 ATP + 415 GTP + 8 Ala-tRNA(Ala) + 7 Arg-tRNA(Arg) + 12 Asn-tRNA(Asn) + 17 Asp-tRNA(Asp) + 4 Cys-tRNA(Cys) + 9 Gln-tRNA(Gln) + 12 Glu-tRNA(Glu) + 15 Gly-tRNA(Gly) + His-tRNA(His) + 11 Ile-tRNA(Ile) + 20 Leu-tRNA(Leu) + 18 Lys-tRNA(Lys) + 6 Met-tRNA(Met) + 8 Phe-tRNA(Phe) + Pro-tRNA(Pro) + 15 Ser-tRNA(Ser) + 18 Thr-tRNA(Thr) + 2 Trp-tRNA(Trp) + 9 Tyr-tRNA(Tyr) + 14 Val-tRNA(Val) -> 830 H+ + 830 phosphate + 415 ADP + 415 GDP + 8 tRNA(Ala) + 7 tRNA(Arg) + 12 tRNA(Asn) + 17 tRNA(Asp) + 4 tRNA(Cys) + 9 tRNA(Gln) + 12 tRNA(Glu) + 15 tRNA(Gly) + tRNA(His) + 11 tRNA(Ile) + 20 tRNA(Leu) + 18 tRNA(Lys) + 6 tRNA(Met) + 8 tRNA(Phe) + tRNA(Pro) + 15 tRNA(Ser) + 18 tRNA(Thr) + 2 tRNA(Trp) + 9 tRNA(Tyr) + 14 tRNA(Val) + YFL038C_peptide  (cytoplasm)

19997. r_YFR051C_peptide_translation
   2190 H2O + 1095 ATP + 1095 GTP + 45 Ala-tRNA(Ala) + 25 Arg-tRNA(Arg) + 26 Asn-tRNA(Asn) + 35 Asp-tRNA(Asp) + Cys-tRNA(Cys) + 25 Gln-tRNA(Gln) + 42 Glu-tRNA(Glu) + 24 Gly-tRNA(Gly) + 14 His-tRNA(His) + 39 Ile-tRNA(Ile) + 41 Leu-tRNA(Leu) + 28 Lys-tRNA(Lys) + 13 Met-tRNA(Met) + 23 Phe-tRNA(Phe) + 24 Pro-tRNA(Pro) + 64 Ser-tRNA(Ser) + 29 Thr-tRNA(Thr) + 2 Trp-tRNA(Trp) + 16 Tyr-tRNA(Tyr) + 31 Val-tRNA(Val) -> 2190 H+ + 2190 phosphate + 1095 ADP + 1095 GDP + 45 tRNA(Ala) + 25 tRNA(Arg) + 26 tRNA(Asn) + 35 tRNA(Asp) + tRNA(Cys) + 25 tRNA(Gln) + 42 tRNA(Glu) + 24 tRNA(Gly) + 14 tRNA(His) + 39 tRNA(Ile) + 41 tRNA(Leu) + 28 tRNA(Lys) + 13 tRNA(Met) + 23 tRNA(Phe) + 24 tRNA(Pro) + 64 tRNA(Ser) + 29 tRNA(Thr) + 2 tRNA(Trp) + 16 tRNA(Tyr) + 31 tRNA(Val) + YFR051C_peptide  (cytoplasm)

19998. r_YGL020C_peptide_translation
   946 H2O + 473 ATP + 473 GTP + 19 Ala-tRNA(Ala) + 4 Arg-tRNA(Arg) + 12 Asn-tRNA(Asn) + 10 Asp-tRNA(Asp) + 9 Gln-tRNA(Gln) + 14 Glu-tRNA(Glu) + 8 Gly-tRNA(Gly) + 7 His-tRNA(His) + 14 Ile-tRNA(Ile) + 25 Leu-tRNA(Leu) + 25 Lys-tRNA(Lys) + 7 Met-tRNA(Met) + 15 Phe-tRNA(Phe) + 7 Pro-tRNA(Pro) + 17 Ser-tRNA(Ser) + 11 Thr-tRNA(Thr) + 8 Trp-tRNA(Trp) + 7 Tyr-tRNA(Tyr) + 17 Val-tRNA(Val) -> 946 H+ + 946 phosphate + 473 ADP + 473 GDP + 19 tRNA(Ala) + 4 tRNA(Arg) + 12 tRNA(Asn) + 10 tRNA(Asp) + 9 tRNA(Gln) + 14 tRNA(Glu) + 8 tRNA(Gly) + 7 tRNA(His) + 14 tRNA(Ile) + 25 tRNA(Leu) + 25 tRNA(Lys) + 7 tRNA(Met) + 15 tRNA(Phe) + 7 tRNA(Pro) + 17 tRNA(Ser) + 11 tRNA(Thr) + 8 tRNA(Trp) + 7 tRNA(Tyr) + 17 tRNA(Val) + YGL020C_peptide  (cytoplasm)

19999. r_YGL095C_peptide_translation
   2314 H2O + 1157 ATP + 1157 GTP + 19 Ala-tRNA(Ala) + 31 Arg-tRNA(Arg) + 37 Asn-tRNA(Asn) + 39 Asp-tRNA(Asp) + 5 Cys-tRNA(Cys) + 30 Gln-tRNA(Gln) + 45 Glu-tRNA(Glu) + 17 Gly-tRNA(Gly) + 11 His-tRNA(His) + 44 Ile-tRNA(Ile) + 63 Leu-tRNA(Leu) + 45 Lys-tRNA(Lys) + 12 Met-tRNA(Met) + 28 Phe-tRNA(Phe) + 16 Pro-tRNA(Pro) + 47 Ser-tRNA(Ser) + 31 Thr-tRNA(Thr) + 3 Trp-tRNA(Trp) + 19 Tyr-tRNA(Tyr) + 36 Val-tRNA(Val) -> 2314 H+ + 2314 phosphate + 1157 ADP + 1157 GDP + 19 tRNA(Ala) + 31 tRNA(Arg) + 37 tRNA(Asn) + 39 tRNA(Asp) + 5 tRNA(Cys) + 30 tRNA(Gln) + 45 tRNA(Glu) + 17 tRNA(Gly) + 11 tRNA(His) + 44 tRNA(Ile) + 63 tRNA(Leu) + 45 tRNA(Lys) + 12 tRNA(Met) + 28 tRNA(Phe) + 16 tRNA(Pro) + 47 tRNA(Ser) + 31 tRNA(Thr) + 3 tRNA(Trp) + 19 tRNA(Tyr) + 36 tRNA(Val) + YGL095C_peptide  (cytoplasm)

20000. r_YGL137W_peptide_translation
   3562 H2O + 1781 ATP + 1781 GTP + 63 Ala-tRNA(Ala) + 30 Arg-tRNA(Arg) + 52 Asn-tRNA(Asn) + 61 Asp-tRNA(Asp) + 6 Cys-tRNA(Cys) + 28 Gln-tRNA(Gln) + 77 Glu-tRNA(Glu) + 63 Gly-tRNA(Gly) + 14 His-tRNA(His) + 41 Ile-tRNA(Ile) + 78 Leu-tRNA(Leu) + 51 Lys-tRNA(Lys) + 9 Met-tRNA(Met) + 43 Phe-tRNA(Phe) + 32 Pro-tRNA(Pro) + 66 Ser-tRNA(Ser) + 55 Thr-tRNA(Thr) + 20 Trp-tRNA(Trp) + 33 Tyr-tRNA(Tyr) + 68 Val-tRNA(Val) -> 3562 H+ + 3562 phosphate + 1781 ADP + 1781 GDP + 63 tRNA(Ala) + 30 tRNA(Arg) + 52 tRNA(Asn) + 61 tRNA(Asp) + 6 tRNA(Cys) + 28 tRNA(Gln) + 77 tRNA(Glu) + 63 tRNA(Gly) + 14 tRNA(His) + 41 tRNA(Ile) + 78 tRNA(Leu) + 51 tRNA(Lys) + 9 tRNA(Met) + 43 tRNA(Phe) + 32 tRNA(Pro) + 66 tRNA(Ser) + 55 tRNA(Thr) + 20 tRNA(Trp) + 33 tRNA(Tyr) + 68 tRNA(Val) + YGL137W_peptide  (cytoplasm)

20001. r_YGL200C_peptide_translation
   818 H2O + 409 ATP + 409 GTP + 10 Ala-tRNA(Ala) + 13 Arg-tRNA(Arg) + 10 Asn-tRNA(Asn) + 12 Asp-tRNA(Asp) + 3 Cys-tRNA(Cys) + 7 Gln-tRNA(Gln) + 12 Glu-tRNA(Glu) + 10 Gly-tRNA(Gly) + 6 His-tRNA(His) + 12 Ile-tRNA(Ile) + 17 Leu-tRNA(Leu) + 9 Lys-tRNA(Lys) + 2 Met-tRNA(Met) + 17 Phe-tRNA(Phe) + 5 Pro-tRNA(Pro) + 18 Ser-tRNA(Ser) + 15 Thr-tRNA(Thr) + 2 Trp-tRNA(Trp) + 8 Tyr-tRNA(Tyr) + 16 Val-tRNA(Val) -> 818 H+ + 818 phosphate + 409 ADP + 409 GDP + 10 tRNA(Ala) + 13 tRNA(Arg) + 10 tRNA(Asn) + 12 tRNA(Asp) + 3 tRNA(Cys) + 7 tRNA(Gln) + 12 tRNA(Glu) + 10 tRNA(Gly) + 6 tRNA(His) + 12 tRNA(Ile) + 17 tRNA(Leu) + 9 tRNA(Lys) + 2 tRNA(Met) + 17 tRNA(Phe) + 5 tRNA(Pro) + 18 tRNA(Ser) + 15 tRNA(Thr) + 2 tRNA(Trp) + 8 tRNA(Tyr) + 16 tRNA(Val) + YGL200C_peptide  (cytoplasm)

20002. r_YGL206C_peptide_translation
   6618 H2O + 3309 ATP + 3309 GTP + 127 Ala-tRNA(Ala) + 52 Arg-tRNA(Arg) + 101 Asn-tRNA(Asn) + 100 Asp-tRNA(Asp) + 14 Cys-tRNA(Cys) + 74 Gln-tRNA(Gln) + 127 Glu-tRNA(Glu) + 67 Gly-tRNA(Gly) + 30 His-tRNA(His) + 128 Ile-tRNA(Ile) + 205 Leu-tRNA(Leu) + 118 Lys-tRNA(Lys) + 22 Met-tRNA(Met) + 67 Phe-tRNA(Phe) + 58 Pro-tRNA(Pro) + 101 Ser-tRNA(Ser) + 76 Thr-tRNA(Thr) + 14 Trp-tRNA(Trp) + 70 Tyr-tRNA(Tyr) + 103 Val-tRNA(Val) -> 6618 H+ + 6618 phosphate + 3309 ADP + 3309 GDP + 127 tRNA(Ala) + 52 tRNA(Arg) + 101 tRNA(Asn) + 100 tRNA(Asp) + 14 tRNA(Cys) + 74 tRNA(Gln) + 127 tRNA(Glu) + 67 tRNA(Gly) + 30 tRNA(His) + 128 tRNA(Ile) + 205 tRNA(Leu) + 118 tRNA(Lys) + 22 tRNA(Met) + 67 tRNA(Phe) + 58 tRNA(Pro) + 101 tRNA(Ser) + 76 tRNA(Thr) + 14 tRNA(Trp) + 70 tRNA(Tyr) + 103 tRNA(Val) + YGL206C_peptide  (cytoplasm)

20003. r_YGL226C_A_peptide_translation
   350 H2O + 175 ATP + 175 GTP + 6 Ala-tRNA(Ala) + Asn-tRNA(Asn) + Asp-tRNA(Asp) + Cys-tRNA(Cys) + 3 Gln-tRNA(Gln) + 2 Glu-tRNA(Glu) + 5 Gly-tRNA(Gly) + 2 His-tRNA(His) + 6 Ile-tRNA(Ile) + 10 Leu-tRNA(Leu) + 6 Lys-tRNA(Lys) + 2 Met-tRNA(Met) + 10 Phe-tRNA(Phe) + 2 Pro-tRNA(Pro) + 12 Ser-tRNA(Ser) + 6 Thr-tRNA(Thr) + 5 Tyr-tRNA(Tyr) + 7 Val-tRNA(Val) -> 350 H+ + 350 phosphate + 175 ADP + 175 GDP + 6 tRNA(Ala) + tRNA(Asn) + tRNA(Asp) + tRNA(Cys) + 3 tRNA(Gln) + 2 tRNA(Glu) + 5 tRNA(Gly) + 2 tRNA(His) + 6 tRNA(Ile) + 10 tRNA(Leu) + 6 tRNA(Lys) + 2 tRNA(Met) + 10 tRNA(Phe) + 2 tRNA(Pro) + 12 tRNA(Ser) + 6 tRNA(Thr) + 5 tRNA(Tyr) + 7 tRNA(Val) + YGL226C_A_peptide  (cytoplasm)